Tricarboxylic acid cycle and glyoxylate/dicarboxylate metabolism in Homo sapiens
Subsystem of blankName (saracardoso/Metabolic_Models), a genome-scale metabolic model of Homo sapiens. It holds 47 reactions and 53 genes.

- H+ + oxalosuccinate -> AKG + CO2 in the cytosol. MAR04111 (EC 1.1.1.42), encoded by IDH1 or IDH2. PMID 16489927, 9866202. KEGG R00268; MetaNetX MNXR105305.
- H+ + oxalosuccinate -> AKG + CO2 in the mitochondria. MAR04112 (EC 1.1.1.42), encoded by IDH1 or IDH2. PMID 16489927, 9866202. KEGG R00268; MetaNetX MNXR105305.
- AKG + H+ + thiamin-PP -> 3-carboxy-1-hydroxypropyl-ThPP + CO2 in the mitochondria. MAR04209 (EC 1.2.4.2), encoded by OGDH or DHTKD1 or OGDHL. PMID 10676873, 3207422. KEGG R00621; MetaNetX MNXR105310.
- 3-carboxy-1-hydroxypropyl-ThPP + lipoamide -> S-succinyldihydrolipoamide + thiamin-PP in the mitochondria. MAR06413 (EC 1.2.4.2), encoded by OGDH or DHTKD1 or OGDHL. PMID 10676873. KEGG R03316; MetaNetX MNXR105357, MNXR108089.
- CoA + S-succinyldihydrolipoamide <-> dihydrolipoamide + succinyl-CoA in the mitochondria. MAR06414 (EC 2.3.1.61), encoded by DLST. PMID 8076640, 9620315. KEGG R02570; MetaNetX MNXR107585, MNXR95656.
- acetoacetate + succinyl-CoA -> acetoacetyl-CoA + succinate in the mitochondria. MAR03787 (EC 2.8.3.5), encoded by OXCT1 or OXCT2. PMID 8751852. Rhea 25481, 25480; KEGG R00410; MetaNetX MNXR102148. Closed in the default model.
- CoA + GTP + succinate <-> GDP + Pi + succinyl-CoA in the mitochondria. MAR04147 (EC 6.2.1.4), encoded by (SUCLG1 and SUCLG2) or (SUCLA2 and SUCLG1). PMID 2943604, 3422742, 3956747, 9765291. Rhea 22123, 22120; KEGG R00432; MetaNetX MNXR104637.
- ADP + Pi + succinyl-CoA <-> ATP + CoA + succinate in the mitochondria. MAR04152 (EC 6.2.1.5), encoded by (SUCLG1 and SUCLG2) or (SUCLA2 and SUCLG1). PMID 2943604, 3956747, 9765291. Rhea 17664, 17661; KEGG R00405; MetaNetX MNXR104635.
- fumarate + ubiquinol <-> succinate + ubiquinone in the mitochondria. MAR04652 (EC 1.3.5.1), encoded by SDHA and SDHB and SDHC and SDHD. PMID 2843227. KEGG R02164; MetaNetX MNXR107340.
- FADH2 + fumarate <-> FAD + succinate in the mitochondria. MAR08743 (EC 1.3.5.1), encoded by SDHA and SDHB and SDHC and SDHD. KEGG R00408; MetaNetX MNXR99636.
- AKG + CoA + NAD+ -> CO2 + NADH + succinyl-CoA in the mitochondria. MAR05297 (EC 1.2.4.2), encoded by DLD and OGDH and DLST. PMID 18004749, 18206986, 3207422. KEGG R08549; MetaNetX MNXR95655. Closed in the default model.
- AKG + H+ + lipoamide -> CO2 + S-succinyldihydrolipoamide in the mitochondria. MAR06411 (EC 1.2.4.2), encoded by OGDH or DHTKD1 or OGDHL. PMID 10676873. KEGG R01700; MetaNetX MNXR107130, MNXR95657.
- H+ + oxalosuccinate -> AKG + CO2 in the peroxisome. MAR04113 (EC 1.1.1.42), encoded by IDH1 or IDH2. PMID 16489927, 9866202. KEGG R00268; MetaNetX MNXR105305.
- ATP + citrate + CoA -> acetyl-CoA + ADP + OAA + Pi in the cytosol. MAR04149 (EC 2.3.3.8), encoded by ACLY. PMID 1371749, 7417478. Rhea 21162, 21160; KEGG R00352; MetaNetX MNXR95268.
- H+ + NADH + OAA -> malate + NAD+ in the cytosol. MAR04139 (EC 1.1.1.37), encoded by MDH1 or MDH1B. PMID 6625603, 7305925. KEGG R00342; MetaNetX MNXR101439. Closed in the default model.
- fumarate + H2O <-> malate in the cytosol. MAR04408 (EC 4.2.1.2), encoded by FH. PMID 7287666. KEGG R01082; MetaNetX MNXR99705.
- fumarate + H2O <-> malate in the mitochondria. MAR04410 (EC 4.2.1.2), encoded by FH. PMID 7287666. KEGG R01082; MetaNetX MNXR99705.
- H+ + NADH + OAA <-> malate + NAD+ in the mitochondria. MAR04141 (EC 1.1.1.37), encoded by MDH2. PMID 6625603, 7305925. Rhea 21435, 21432; KEGG R00342; MetaNetX MNXR101439.
- citrate -> isocitrate in the cytosol. MAR04454 (EC 4.2.1.3), encoded by ACO1 or IREB2. PMID 15263083, 16511074. KEGG R01324; MetaNetX MNXR95384. Closed in the default model.
- isocitrate + NADP+ -> AKG + CO2 + NADPH in the cytosol. MAR00710 (EC 1.1.1.42), encoded by IDH1 or IDH2. PMID 10521434, 15173171. KEGG R00267; MetaNetX MNXR100781.
- H+ + NADPH + oxalosuccinate <-> isocitrate + NADP+ in the cytosol. MAR04585 (EC 1.1.1.42), encoded by IDH1 or IDH2. PMID 10521434, 16489927, 9866202. KEGG R01899; MetaNetX MNXR105340.
- cis-aconitate + H2O <-> citrate in the mitochondria. MAR04458 (EC 4.2.1.3), encoded by ACO2 or ACO1. PMID 15263083, 16511074. Rhea 10231, 10228; KEGG R01325; MetaNetX MNXR105321, MNXR95386.
- citrate + CoA + H+ <-> acetyl-CoA + H2O + OAA in the mitochondria. MAR04145 (EC 2.3.3.1, 2.3.3.3), encoded by CS. PMID 12549038. Rhea 16848, 16845; KEGG R00351; MetaNetX MNXR96920.
- citrate <-> isocitrate in the mitochondria. MAR04456 (EC 4.2.1.3), encoded by ACO2 or ACO1. PMID 15263083, 16511074. KEGG R01324; MetaNetX MNXR95384.
- isocitrate + NAD+ -> AKG + CO2 + NADH in the mitochondria. MAR03957 (EC 1.1.1.41), encoded by IDH3G or IDH3B or IDH3A. KEGG R00709; MetaNetX MNXR100782.
- isocitrate + NADP+ -> AKG + CO2 + NADPH in the mitochondria. MAR03958 (EC 1.1.1.42), encoded by IDH1 or IDH2. KEGG R00267; MetaNetX MNXR100781.
- H+ + NADPH + oxalosuccinate <-> isocitrate + NADP+ in the mitochondria. MAR04586 (EC 1.1.1.42), encoded by IDH1 or IDH2. PMID 10521434, 16489927, 9866202. KEGG R01899; MetaNetX MNXR105340.
- H+ + NADH + oxalosuccinate <-> isocitrate + NAD+ in the mitochondria. MAR04588 (EC 1.1.1.42), encoded by IDH1 or IDH2. PMID 10521434, 16489927, 18484410, 9866202. MetaNetX MNXR105341.
- cis-aconitate + H2O <-> isocitrate in the mitochondria. MAR04589 (EC 4.2.1.3), encoded by ACO2 or ACO1. PMID 15263083, 16511074. KEGG R01900; MetaNetX MNXR105342, MNXR95387.
- citrate -> acetate + OAA in the mitochondria. MAR05294 (EC 4.1.-.-), encoded by CLYBL. PMID 11741334. Rhea 10761, 10760; KEGG R00362; MetaNetX MNXR96731.
- H+ + hydroxypyruvate + NADPH -> glycerate + NADP+ in the cytosol. MAR04465 (EC 1.1.1.79, 1.1.1.81), encoded by GRHPR. PMID 2689175, 4835376, 8120891, 9463747. KEGG R01392; MetaNetX MNXR100336.
- ATP + glycerate -> 2-phospho-D-glycerate + ADP + H+ in the cytosol. MAR08781, no gene assigned. KEGG R08572; MetaNetX MNXR100329. Closed in the default model.
- H+ + NADPH + oxalosuccinate <-> isocitrate + NADP+ in the peroxisome. MAR04587 (EC 1.1.1.42), encoded by IDH1 or IDH2. PMID 10521434, 16489927, 9866202. KEGG R01899; MetaNetX MNXR105340.
- glycolate + O2 -> glyoxalate + H2O2 in the peroxisome. MAR07706 (EC 1.1.3.15), encoded by HAO1 or HAO2. KEGG R00475; MetaNetX MNXR100338. Closed in the default model.
- glyoxalate + H2O + O2 -> H+ + H2O2 + oxalate in the peroxisome. MAR07704 (EC 1.1.3.15), encoded by HAO1 or HAO2. KEGG R00466; MetaNetX MNXR100305. Closed in the default model.
- ATP + D-xylulose -> ADP + D-xylulose-1-phosphate + H+ in the cytosol. MAR08772 (EC 2.7.1.3), encoded by KHK. MetaNetX MNXR100937.
- D-xylulose-1-phosphate <-> DHAP + glycolaldehyde in the cytosol. MAR08773 (EC 4.1.2.13), encoded by ALDOC or ALDOB or ALDOA or LOC112694756. KEGG R01785; MetaNetX MNXR99465.
- glycolaldehyde + H2O + NAD+ -> glycolate + 2 H+ + NADH in the cytosol. MAR08775 (EC 1.2.1.4, 1.2.1.5), encoded by ALDH3B1 or ALDH3A2 or ALDH3A1 or ALDH3B2 or ALDH9A1 or ALDH7A1 or ALDH1A3. Rhea 20002, 20001; KEGG R01333; MetaNetX MNXR100065.
- H+ + hydroxypyruvate -> CO2 + glycolaldehyde in the cytosol. MAR08774, no gene assigned. KEGG R01393; MetaNetX MNXR100700. Closed in the default model.
- H+ + hydroxypyruvate -> CO2 + glycolaldehyde in the mitochondria. MAR08777, no gene assigned. KEGG R01393; MetaNetX MNXR100700.
- glycolaldehyde + H2O + NAD+ -> glycolate + 2 H+ + NADH in the mitochondria. MAR08778 (EC 1.2.1.3), encoded by ALDH3A2 or ALDH2 or ALDH1B1 or ALDH9A1 or ALDH7A1. Rhea 20002, 20001; KEGG R01333; MetaNetX MNXR100064.
- glyoxalate + H+ + NADPH -> glycolate + NADP+ in the mitochondria. MAR08779, encoded by GRHPR. KEGG R00465; MetaNetX MNXR100332.
- glyoxalate + H2O + NAD+ -> 2 H+ + NADH + oxalate in the cytosol. MAR08780 (EC 1.1.1.27), encoded by LDHB or UEVLD or LDHC or LDHAL6A or LDHD or LDHAL6B. MetaNetX MNXR100304.
- H+ + hydroxypyruvate + NADH -> glycerate + NAD+ in the cytosol. MAR08782 (EC 1.1.1.79, 1.1.1.81), encoded by GRHPR. KEGG R01388; MetaNetX MNXR100325, MNXR100701.
- 3 H+ + 2 hydroxypyruvate + NADH -> NAD+ + 2 (S)-Glycerate in the cytosol. Hydroxypyruvate Reductase (NADH) (EC 1.1.1.27), encoded by (LDHB and LDHA) or LDHB or LDHA or LDHC or LDHAL6A or LDHD or LDHAL6B. PMID 14635115, 5635456. MetaNetX MNXR100701.
- NAD+ + malate -> H+ + NADH + OAA in the peroxisome. Malate Dehydrogenase, Peroxisomal, no gene assigned. PMID 17173541. MetaNetX MNXR101439. Closed in the default model.
- citrate -> acetate + OAA in the cytosol. Citrate Lyase (EC 4.1.3.6), encoded by CLYBL. PMID 11741334. Rhea 10761, 10760; MetaNetX MNXR96731.